Lipoic acid metabolism - Bifidobacterium breve 689b
KEGG pathway bbrv00785
Organism: Bifidobacterium breve 689b (Prokaryotes > Bacteria > Actinomycetota > Bifidobacterium)
Derived from the reference map by orthology, which does not show that the pathway is active here.
Class: Metabolism > Metabolism of cofactors and vitamins

[Reactions]
* Enzyme N6-(dihydrolipoyl)lysine <=> Enzyme N6-(lipoyl)lysine. Enzyme N6-(dihydrolipoyl)lysine + NAD+ <=> Enzyme N6-(lipoyl)lysine + NADH + H+ (R07618, EC 1.8.1.4). Catalysed by dihydrolipoyl dehydrogenase: B689b_0683.
* Dihydrolipoylprotein <=> Lipoylprotein. Dihydrolipoylprotein + NAD+ <=> Lipoylprotein + NADH + H+ (R03815, EC 1.8.1.4). Catalysed by dihydrolipoyl dehydrogenase: B689b_0683.
* (R)-Lipoate => Lipoyl-AMP. ATP + (R)-Lipoate <=> Diphosphate + Lipoyl-AMP (R07770, EC 6.3.1.20). Catalysed by lipoate---protein ligase: B689b_0464.
* Octanoic acid => [Lipoyl-carrier protein E2]-N6-octanoyl-L-lysine. ATP + Octanoic acid + Lipoyl-carrier protein E2 <=> [Lipoyl-carrier protein E2]-N6-octanoyl-L-lysine + AMP + Diphosphate (R12429, EC 6.3.1.20). Catalysed by lipoate---protein ligase: B689b_0464.
* (R)-Lipoate => Lipoylprotein. ATP + (R)-Lipoate + Glycine cleavage system H <=> Lipoylprotein + AMP + Diphosphate (R12433, EC 6.3.1.20). Catalysed by lipoate---protein ligase: B689b_0464.
* Dihydrolipoate => Dihydrolipoyl-AMP. ATP + Dihydrolipoate <=> Dihydrolipoyl-AMP + Diphosphate (R12434). Catalysed by lipoate---protein ligase: B689b_0464.
* (R)-Lipoate => Enzyme N6-(lipoyl)lysine. ATP + (R)-Lipoate + Lipoyl-carrier protein E2 <=> Enzyme N6-(lipoyl)lysine + AMP + Diphosphate (R12449, EC 6.3.1.20). Catalysed by lipoate---protein ligase: B689b_0464.

[Other genes on the map]
* B689b_0460: Glycine cleavage system H protein [K02437]
